One subsystem of 1309.331 (emmamglass/PATHGENN), a genome-scale metabolic model of Streptococcus mutans: 15 reactions and 20 genes.
The model file names no subsystems; reactions are grouped by the subsystem or pathway that their identifiers have in BiGG, VMH, KEGG or MetaCyc, so a group may be only a fragment of its pathway.
Identifiers like smut:SMUGS5_06355 are KEGG genes, often of other species, which seem to stand in for this genome's matching genes.

- Dihydrolipolprotein + NAD <=> Lipoylprotein + NADH + H+ in the cytosol. dihydrolipoylprotein:NAD+ oxidoreductase (EC 1.8.1.4), encoded by smut:SMUGS5_06355 or smj:SMULJ23_0108.
- Ectoine + H2O <=> (2S)-2-acetamido-4-aminobutanoate in the cytosol. R09800 (EC 3.5.4.44), encoded by ble:BleG1_4014 or bfd:NCTC4823_03388.
- L-Homoserine + NAD <=> NADH + H+ + L-Aspartate4-semialdehyde in the cytosol. Homoserine Dehydrogenase (EC 1.1.1.3), encoded by smj:SMULJ23_1064.
- 4-Phospho-L-aspartate + NADPH + H+ <=> L-Aspartate4-semialdehyde + NADP + Phosphate in the cytosol. Aspartate-Semialdehyde Dehydrogenase (EC 1.2.1.11), encoded by smc:SmuNN2025_1034 or kci:CKCE_0405.
- NADP + L-Homoserine <=> NADPH + H+ + L-Aspartate4-semialdehyde in the cytosol. Homoserine Dehydrogenase (EC 1.1.1.3), encoded by smj:SMULJ23_1064.
- NAD + 3-Phosphoglycerate <=> 3-Phosphonooxypyruvate + NADH + H+ in the cytosol. Phosphoglycerate Dehydrogenase (EC 1.1.1.95), encoded by smu:SMU_1653.
- 2-Oxoglutarate + phosphoserine <=> L-Glutamate + 3-Phosphonooxypyruvate in the cytosol. 3Php Transaminase (EC 2.6.1.52), encoded by smj:SMULJ23_0477.
- phosphoserine + H2O => Phosphate + L-Serine in the cytosol. L-O-Phosphoserine phosphohydrolase (EC 3.1.3.3), encoded by obj:EIO64_02585 or smc:SmuNN2025_0786 or cale:FDN13_02295.
- L-Serine + Indoleglycerol phosphate <=> H2O + L-Tryptophan + Glyceraldehyde3-phosphate in the cytosol. Tryptophan Synthase (EC 4.2.1.20), encoded by smc:SmuNN2025_1433 or smu:SMU_537.
- L-Serine + Tetrahydrofolate <=> H2O + Glycine + 5-10-Methylenetetrahydrofolate in the cytosol. 5,10-Methylenetetrahydrofolate:glycine hydroxymethyltransferase (EC 2.1.2.1), encoded by smc:SmuNN2025_0954.
- L-Serine => NH3 + Pyruvate in the cytosol. L-Serine Ammonia-Lyase (EC 4.2.1.13, 4.3.1.17, 4.3.1.19), encoded by smu:SMU_234.
- ATP + L-Aspartate <=> ADP + 4-Phospho-L-aspartate in the cytosol. Aspartate Kinase (EC 2.7.2.4), encoded by smj:SMULJ23_0390.
- ATP + L-Homoserine => ADP + H+ + O-Phospho-L-homoserine in the cytosol. ATP:L-homoserine O-phosphotransferase (EC 2.7.1.39), encoded by hsw:Hsw_PA0101 or smu:SMU_966.
- O-Phospho-L-homoserine + H2O => L-Threonine + Phosphate in the cytosol. O-Phospho-L-homoserine phospho-lyase (adding water) (EC 4.2.3.1, 4.2.99.2), encoded by smj:SMULJ23_0056.
- L-Threonine => NH3 + 2-Oxobutyrate in the cytosol. L-serine dehydratase (EC 4.3.1.19), encoded by smu:SMU_234.

Genes: smut:SMUGS5_06355, smj:SMULJ23_0108, smc:SmuNN2025_1034, kci:CKCE_0405, smj:SMULJ23_0056, ble:BleG1_4014, bfd:NCTC4823_03388, smj:SMULJ23_1064, smu:SMU_1653, obj:EIO64_02585, smc:SmuNN2025_0786, cale:FDN13_02295, smj:SMULJ23_0390, smc:SmuNN2025_1433, smu:SMU_537, smj:SMULJ23_0477, smc:SmuNN2025_0954, hsw:Hsw_PA0101, smu:SMU_966, smu:SMU_234

Subsystem: Glycine, serine and threonine metabolism